One subsystem of Path2Models BMID000000140643, a genome-scale metabolic model of Terriglobus saanensis (strain ATCC BAA-1853 / DSM 23119 / SP1PR4): 1 reaction and 4 genes.
The model assigns no subsystems; reactions are grouped by the KEGG pathway of their KEGG reaction, so a group may be only a fragment of its pathway. Arrows are two-way because the pipeline did not curate directions.

reaction | equation | compartment | EC | gene rule | PMID
Acetyl-CoA:carbon-dioxide ligase (ADP-forming) | H(+) + malonyl-CoA(5-) + ADP + phosphate <=> acetyl-CoA(4-) + ATP + bicarbonate | intracellular | 6.4.1.2 | AciPR4_1939 or AciPR4_2043 or AciPR4_2044 or AciPR4_4125 | -

Subsystem: Aflatoxin biosynthesis